BiGGr 562_28744: Citric Acid Cycle
Organism: Escherichia coli (genome 562.28744)
14 reactions and 22 genes.
The model file names no subsystems; reactions are grouped by the subsystem or pathway that their identifiers have in BiGG, VMH, KEGG or MetaCyc, so a group may be only a fragment of its pathway.

- 2-demethylmenaquinol-8 + fumarate(2-) => 2-demethylmenaquinone-8 + succinate(2-) in the cytosol. fumarate reductase (EC 1.3.99.1), encoded by BEBKPJDD_04543 and BEBKPJDD_04542 and BEBKPJDD_04544 and BEBKPJDD_04545.
- ATP(4-) + coenzyme A(4-) + succinate(2-) <=> ADP(3-) + phosphate + succinyl-CoA(5-) in the cytosol. succinyl-CoA synthetase (ADP-forming) (EC 6.2.1.5), encoded by BEBKPJDD_03607 and BEBKPJDD_03608.
- fumarate(2-) + H2O <=> (S)-malate(2-) in the cytosol. fumarase (EC 4.2.1.2), encoded by BEBKPJDD_02330 or BEBKPJDD_04616 or BEBKPJDD_02331.
- (S)-malate(2-) + NAD(1-) <=> hydron + NADH(2-) + oxaloacetate(2-) in the cytosol. malate dehydrogenase (EC 1.1.1.299, 1.1.1.37), encoded by BEBKPJDD_00214.
- acetyl-CoA(4-) + H2O + oxaloacetate(2-) => citrate(3-) + coenzyme A(4-) + hydron in the cytosol. citrate synthase (EC 2.3.3.1, 2.3.3.16, 2.3.3.3), encoded by BEBKPJDD_03616.
- citrate(3-) => acetate + oxaloacetate(2-) in the cytosol. Citrate lyase (EC 4.1.3.6), encoded by BEBKPJDD_03714 and (BEBKPJDD_03711 and BEBKPJDD_03712 and BEBKPJDD_03713).
- citrate(3-) <=> cis-aconitate(3-) + H2O in the cytosol. aconitase (half-reaction A, Citrate hydro-lyase), encoded by BEBKPJDD_04222 or BEBKPJDD_02792.
- cis-aconitate(3-) + H2O <=> isocitrate(3-) in the cytosol. aconitase (half-reaction B, Isocitrate hydro-lyase) (EC 4.2.1.3), encoded by BEBKPJDD_04222 or BEBKPJDD_02792.
- isocitrate(3-) + NADP(3-) <=> 2-oxoglutarate(2-) + CO2 + NADPH(4-) in the cytosol. isocitrate dehydrogenase (NADP) (EC 1.1.1.42), encoded by BEBKPJDD_02963.
- 2-oxoglutarate(2-) + coenzyme A(4-) + NAD(1-) => CO2 + NADH(2-) + succinyl-CoA(5-) in the cytosol. 2-Oxogluterate dehydrogenase (EC 1.2.1.52, 1.2.4.2, 1.8.1.4), encoded by BEBKPJDD_03609 and BEBKPJDD_04224 and BEBKPJDD_03610.
- (S)-malate(2-) + menaquinone-8 => menaquinol-8 + oxaloacetate(2-) in the cytosol. Malate dehydrogenase (menaquinone 8 as acceptor), encoded by BEBKPJDD_01599.
- fumarate(2-) + menaquinol-8 => menaquinone-8 + succinate(2-) in the cytosol. fumarate reductase, encoded by BEBKPJDD_04543 and BEBKPJDD_04542 and BEBKPJDD_04544 and BEBKPJDD_04545.
- (S)-malate(2-) + ubiquinone-8 => oxaloacetate(2-) + ubiquinol-8 in the cytosol. Malate dehydrogenase (ubiquinone 8 as acceptor), encoded by BEBKPJDD_01599.
- (S)-malate(2-) + dioxygen => hydrogen peroxide + oxaloacetate(2-) in the cytosol. malate oxidase (EC 1.1.5.4), no gene assigned.

Genes: BEBKPJDD_03616, BEBKPJDD_02963, BEBKPJDD_04543, BEBKPJDD_04542, BEBKPJDD_04544, BEBKPJDD_04545, BEBKPJDD_00214, BEBKPJDD_02330, BEBKPJDD_04616, BEBKPJDD_02331, BEBKPJDD_03714, BEBKPJDD_03711, BEBKPJDD_03712, BEBKPJDD_03713, BEBKPJDD_03609, BEBKPJDD_04224, BEBKPJDD_03610, BEBKPJDD_01599, BEBKPJDD_03607, BEBKPJDD_03608, BEBKPJDD_04222, BEBKPJDD_02792